Organism: Saccharomyces cerevisiae S288C
Source: YMDB

Reactions of these enzymes among the pathway's metabolites
1. PA(14:0/15:1(9Z)) + Hydrogen Ion + Cytidine triphosphate => Pyrophosphate + CDP-DG(14:0/15:1(9Z)); enzyme: Phosphatidate cytidylyltransferase (CDS1), Phosphatidate cytidylyltransferase, mitochondrial (TAM41)
2. CDP-DG(14:0/15:1(9Z)) + Glycerol 3-phosphate => PGP(16:0/16:0) + Hydrogen Ion + Cytidine monophosphate; enzyme: CDP-diacylglycerol--glycerol-3-phosphate 3-phosphatidyltransferase (PGS1)
3. PGP(16:0/16:0) + water => phosphate + PG(16:0/16:0); enzyme: Phosphatidylglycerophosphatase GEP4, mitochondrial (GEP4)
4. PG(16:0/16:0) + CDP-DG(15:1(9Z)/18:1(11Z)) => Cytidine monophosphate + Hydrogen Ion + CL(14:0/15:1(9Z)/15:1(9Z)/18:1(11Z)); enzyme: Cardiolipin synthase (CRD1)
5. CL(14:0/15:1(9Z)/15:1(9Z)/18:1(11Z)) => 1-MLCL(0:0/14:0/15:1(9Z)/15:1(9Z)); enzyme: Cld1p (N1P9W4)
6. 2-MLCL(14:0/15:1(9Z)/15:1(9Z)/0:0) => CL(14:0/15:1(9Z)/15:1(9Z)/18:1(11Z)); enzyme: Taz1p (N1NWI7)

Proteins
Probable 1-acyl-sn-glycerol-3-phosphate acyltransferase (SLC1, YDL052C, P33333); Glycerol-3-phosphate O-acyltransferase 1 (GPT1, YBL011W, P32784); Glycerol-3-phosphate O-acyltransferase 2 (GPT2, YKR067W, P36148); Lysophospholipid acyltransferase (ALE1, YOR175C, Q08548); CDP-diacylglycerol--glycerol-3-phosphate 3-phosphatidyltransferase (PGS1, YCL004W, P25578); Phosphatidate cytidylyltransferase (CDS1, YBR029C, P38221); Cardiolipin synthase (CRD1, YDL142C, Q07560); Lipase 5 (TGL5, YOR081C, Q12043); Lipase 4 (TGL4, YKR089C, P36165); Phosphatidylglycerophosphatase GEP4, mitochondrial (GEP4, YHR100C, P38812); Taz1p (N1NWI7); Cld1p (N1P9W4); Mitochondrial distribution and morphology protein 35 (MDM35, YKL053C-A, O60200); Mitochondrial distribution and morphology protein 10 (MDM10, YAL010C, P18409); Maintenance of mitochondrial morphology protein 1 (MMM1, YLL006W, P41800); Mitochondrial distribution and morphology protein 34 (MDM34, YGL219C, P53083); Phosphatidate cytidylyltransferase, mitochondrial (TAM41, YGR046W, P53230); Protein UPS1, mitochondrial (UPS1, YLR193C, Q05776); Lysophosphatidic acid:oleoyl-CoA acyltransferase 1 (LOA1, YPR139C, Q06508); Mitochondrial distribution and morphology protein 12 (MDM12, YOL009C, Q92328)

Metabolites
Coenzyme A; Glycerol 3-phosphate; Pyrophosphate; LPA(16:0/0:0); Cytidine triphosphate; Palmityl-CoA; Dihydroxyacetone phosphate; Cytidine monophosphate; NADPH; NADP; hexadec-2-enoyl-CoA; palmitoyl-CoA; hydron; water; phosphate; PA(16:0/16:1(9Z)); CL(14:0/15:1(9Z)/15:1(9Z)/18:1(11Z)); 1-MLCL(0:0/14:0/15:1(9Z)/15:1(9Z)); 2-MLCL(14:0/15:1(9Z)/15:1(9Z)/0:0); CDP-DG(14:0/15:1(9Z)); CDP-DG(15:1(9Z)/18:1(11Z)); PA(14:0/15:1(9Z)); PGP(16:0/16:0); PG(16:0/16:0); Glycerone phosphate

Pathway: Cardiolipin Biosynthesis CL(14:0/15:1(9Z)/15:1(9Z)/18:1(11Z)) (PW008893)